One subsystem of SRR22360832_bin.28 (ParkinsonLab/Chicken_microbiome), a genome-scale metabolic model of an organism or community that the file does not name: 6 reactions and 2 genes.

1. 3alpha-Hydroxy-5beta-cholanate:NAD+ oxidoreductase, EC 1.1.1.52
   NAD + Lithocholate <=> H+ + NADH + 3-Oxo-5beta-cholanate  (cytosol)
   Genes: k141_171722_75997_74402

2. BAI3OXO-OXRED-RXN, EC 1.3.1.115
   NAD + 3-dehydrocholoyl-CoA => H+ + NADH + 3-dehydro-delta4-choloyl-CoA  (cytosol)
   Genes: k141_157282_12133_10100

3. 3,7,12-trioxo-5beta-cholanate dehydrogenase, EC 1.1.1.52
   NAD + Cholate <=> H+ + NADH + (5beta,7alpha,12alpha)-7,12-dihydroxy-3-oxocholan-24-oate  (cytosol)
   Genes: k141_171722_75997_74402

4. 3-oxocholoyl-CoA 4-desaturase, EC 1.3.1.115
   NAD + 3-dehydrochenodeoxycholoyl-CoA <=> H+ + NADH + 7alpha-hydroxy-3-oxochol-4-en-24-oyl-CoA  (cytosol)
   Genes: k141_157282_12133_10100

5. 3alpha-hydroxycholanate dehydrogenase (NAD+) utilizing DCA, EC 1.1.1.52
   NAD + Deoxycholate <=> H+ + NADH + (5beta,12alpha)-12-hydroxy-3-oxocholan-24-oate  (cytosol)
   Genes: k141_171722_75997_74402

6. 3-alpha hydroxysteroid dehydrogenase, NAD+ dependent, EC 1.1.1.52
   NAD [cytosol] + Cholate [extracellular space] <=> H+ [cytosol] + NADH [cytosol] + (5beta,7alpha,12alpha)-7,12-dihydroxy-3-oxocholan-24-oate [extracellular space]
   Genes: k141_171722_75997_74402

Subsystem: bile acid 7alpha-dehydroxylation